# Cardiolipin Biosynthesis CL(10:0/12:0/i-14:0/17:0) (SMP0598650)

Organism: Rattus norvegicus
Category: Metabolite Pathway / Metabolic
Propagated by homology from SMP0176816

## Description
Cardiolipin (CL) is an important component of the inner mitochondrial membrane where it constitutes about 20% of the total lipid composition. It is essential for the optimal function of numerous enzymes that are involved in mitochondrial energy metabolism (Wikipedia). Cardiolipin biosynthesis occurs mainly in the mitochondria, but there also exists an alternative synthesis route for CDP-diacylglycerol that takes place in the endoplasmic reticulum. This second route may supplement this pathway. All membrane-localized enzymes are coloured dark green in the image. First, dihydroxyacetone phosphate (or glycerone phosphate) from glycolysis is used by the cytosolic enzyme glycerol-3-phosphate dehydrogenase [NAD(+)] to synthesize sn-glycerol 3-phosphate. Second, the mitochondrial outer membrane enzyme glycerol-3-phosphate acyltransferase esterifies an acyl-group to the sn-1 position of sn-glycerol 3-phosphate to form 1-acyl-sn-glycerol 3-phosphate (lysophosphatidic acid or LPA). Third, the enzyme 1-acyl-sn-glycerol-3-phosphate acyltransferase converts LPA into phosphatidic acid (PA or 1,2-diacyl-sn-glycerol 3-phosphate) by esterifying an acyl-group to the sn-2 position of the glycerol backbone. PA is then transferred to the inner mitochondrial membrane to continue cardiolipin synthesis. Fourth, magnesium-dependent phosphatidate cytidylyltransferase catalyzes the conversion of PA into CDP-diacylglycerol. Fifth, CDP-diacylglycerol--glycerol-3-phosphate 3-phosphatidyltransferase synthesizes phosphatidylglycerophosphate (PGP). Sixth, phosphatidylglycerophosphatase and protein-tyrosine phosphatase dephosphorylates PGP to form phosphatidylglycerol (PG). Last, cardiolipin synthase catalyzes the synthesis of cardiolipin by transferring a phosphatidyl group from a second CDP-diacylglycerol to PG. It requires a divalent metal cation cofactor.

## References
PMID 15057822, PMID 22673903, PMID 15489334, PMID 15632090